Lightreactions in an organism or community that the file does not name (part 2 of 6)
Subsystem of Model Exported from COBRA Toolbox (emilpaulitz/PCM), a genome-scale metabolic model of an organism or community that the file does not name. It holds 7 reactions and 101 genes.

reaction | equation | compartment | EC | gene rule | PMID
PSII_h: photosystem II | 2 H2O, water [chloroplast] + 4 H+, proton [chloroplast] + 4 Photon [chloroplast] + 2 Plastoquinone-9 [chloroplast] => O2, oxygen [chloroplast] + 2 Plastoquinol-9 [chloroplast] + 4 H+, proton [thylakoidLumen] | several | 1.10.3.9 | (ATws_4_CG10400 and ATws_4_CG10720 and ATws_4_CG10820 and ATws_4_CG11260 and AtCg00070 and AtCg00080 and AtCg00220 and AtCg00270 and AtCg00300 and AtCg00550 and AtCg00560 and AtCg00570 and AtCg00580 and AtCg00690 and AtCg00700 and ATws_4_1G15590 and ATws_4_1G43070 and ATws_4_1G60760 and ATws_4_1G71530 and ATws_4_2G14110 and ATws_4_2G29430 and ATws_4_3G30190 and ATws_4_4G28450 and ATws_4_5G64980) or (ATws_4_CG10400 and ATws_4_CG10710 and ATws_4_CG10830 and ATws_4_CG11260 and AtCg00070 and AtCg00080 and AtCg00220 and AtCg00270 and AtCg00300 and AtCg00550 and AtCg00560 and AtCg00570 and AtCg00580 and AtCg00690 and AtCg00700 and ATws_4_1G15590 and ATws_4_1G43070 and ATws_4_1G60760 and ATws_4_1G71530 and ATws_4_2G14110 and ATws_4_2G29430 and ATws_4_3G30190 and ATws_4_4G28450 and ATws_4_5G64980) or (ATws_4_CG10290 and ATws_4_CG10820 and ATws_4_CG10830 and ATws_4_CG11260 and AtCg00070 and AtCg00080 and AtCg00220 and AtCg00270 and AtCg00300 and AtCg00550 and AtCg00560 and AtCg00570 and AtCg00580 and AtCg00690 and AtCg00700 and ATws_4_1G15590 and ATws_4_1G43070 and ATws_4_1G60760 and ATws_4_1G71530 and ATws_4_2G14110 and ATws_4_2G29430 and ATws_4_3G30190 and ATws_4_4G28450 and ATws_4_5G64980) or (ATws_4_CG10240 and ATws_4_CG10820 and ATws_4_CG10830 and ATws_4_CG11260 and AtCg00070 and AtCg00080 and AtCg00220 and AtCg00270 and AtCg00300 and AtCg00550 and AtCg00560 and AtCg00570 and AtCg00580 and AtCg00690 and AtCg00700 and ATws_4_1G15590 and ATws_4_1G43070 and ATws_4_1G60760 and ATws_4_1G71530 and ATws_4_2G14110 and ATws_4_2G29430 and ATws_4_3G30190 and ATws_4_4G28450 and ATws_4_5G64980) or (ATws_4_CG10400 and ATws_4_CG10710 and ATws_4_CG10720 and ATws_4_CG11260 and AtCg00070 and AtCg00080 and AtCg00220 and AtCg00270 and AtCg00300 and AtCg00550 and AtCg00560 and AtCg00570 and AtCg00580 and AtCg00690 and AtCg00700 and ATws_4_1G15590 and ATws_4_1G43070 and ATws_4_1G60760 and ATws_4_1G71530 and ATws_4_2G14110 and ATws_4_2G29430 and ATws_4_3G30190 and ATws_4_4G28450 and ATws_4_5G64980) or (ATws_4_CG10290 and ATws_4_CG10720 and ATws_4_CG10820 and ATws_4_CG11260 and AtCg00070 and AtCg00080 and AtCg00220 and AtCg00270 and AtCg00300 and AtCg00550 and AtCg00560 and AtCg00570 and AtCg00580 and AtCg00690 and AtCg00700 and ATws_4_1G15590 and ATws_4_1G43070 and ATws_4_1G60760 and ATws_4_1G71530 and ATws_4_2G14110 and ATws_4_2G29430 and ATws_4_3G30190 and ATws_4_4G28450 and ATws_4_5G64980) or (ATws_4_CG10290 and ATws_4_CG10710 and ATws_4_CG10830 and ATws_4_CG11260 and AtCg00070 and AtCg00080 and AtCg00220 and AtCg00270 and AtCg00300 and AtCg00550 and AtCg00560 and AtCg00570 and AtCg00580 and AtCg00690 and AtCg00700 and ATws_4_1G15590 and ATws_4_1G43070 and ATws_4_1G60760 and ATws_4_1G71530 and ATws_4_2G14110 and ATws_4_2G29430 and ATws_4_3G30190 and ATws_4_4G28450 and ATws_4_5G64980) or (ATws_4_CG10400 and ATws_4_CG10590 and ATws_4_CG10830 and ATws_4_CG11260 and AtCg00070 and AtCg00080 and AtCg00220 and AtCg00270 and AtCg00300 and AtCg00550 and AtCg00560 and AtCg00570 and AtCg00580 and AtCg00690 and AtCg00700 and ATws_4_1G15590 and ATws_4_1G43070 and ATws_4_1G60760 and ATws_4_1G71530 and ATws_4_2G14110 and ATws_4_2G29430 and ATws_4_3G30190 and ATws_4_4G28450 and ATws_4_5G64980) or (ATws_4_CG10240 and ATws_4_CG10720 and ATws_4_CG10820 and ATws_4_CG11260 and AtCg00070 and AtCg00080 and AtCg00220 and AtCg00270 and AtCg00300 and AtCg00550 and AtCg00560 and AtCg00570 and AtCg00580 and AtCg00690 and AtCg00700 and ATws_4_1G15590 and ATws_4_1G43070 and ATws_4_1G60760 and ATws_4_1G71530 and ATws_4_2G14110 and ATws_4_2G29430 and ATws_4_3G30190 and ATws_4_4G28450 and ATws_4_5G64980) or (ATws_4_CG10240 and ATws_4_CG10710 and ATws_4_CG10830 and ATws_4_CG11260 and AtCg00070 and AtCg00080 and AtCg00220 and AtCg00270 and AtCg00300 and AtCg00550 and AtCg00560 and AtCg00570 and AtCg00580 and AtCg00690 and AtCg00700 and ATws_4_1G15590 and ATws_4_1G43070 and ATws_4_1G60760 and ATws_4_1G71530 and ATws_4_2G14110 and ATws_4_2G29430 and ATws_4_3G30190 and ATws_4_4G28450 and ATws_4_5G64980) or (ATws_4_CG10290 and ATws_4_CG10710 and ATws_4_CG10720 and ATws_4_CG11260 and AtCg00070 and AtCg00080 and AtCg00220 and AtCg00270 and AtCg00300 and AtCg00550 and AtCg00560 and AtCg00570 and AtCg00580 and AtCg00690 and AtCg00700 and ATws_4_1G15590 and ATws_4_1G43070 and ATws_4_1G60760 and ATws_4_1G71530 and ATws_4_2G14110 and ATws_4_2G29430 and ATws_4_3G30190 and ATws_4_4G28450 and ATws_4_5G64980) or (ATws_4_CG10400 and ATws_4_CG10590 and ATws_4_CG10720 and ATws_4_CG11260 and AtCg00070 and AtCg00080 and AtCg00220 and AtCg00270 and AtCg00300 and AtCg00550 and AtCg00560 and AtCg00570 and AtCg00580 and AtCg00690 and AtCg00700 and ATws_4_1G15590 and ATws_4_1G43070 and ATws_4_1G60760 and ATws_4_1G71530 and ATws_4_2G14110 and ATws_4_2G29430 and ATws_4_3G30190 and ATws_4_4G28450 and ATws_4_5G64980) or (ATws_4_CG10290 and ATws_4_CG10590 and ATws_4_CG10830 and ATws_4_CG11260 and AtCg00070 and AtCg00080 and AtCg00220 and AtCg00270 and AtCg00300 and AtCg00550 and AtCg00560 and AtCg00570 and AtCg00580 and AtCg00690 and AtCg00700 and ATws_4_1G15590 and ATws_4_1G43070 and ATws_4_1G60760 and ATws_4_1G71530 and ATws_4_2G14110 and ATws_4_2G29430 and ATws_4_3G30190 and ATws_4_4G28450 and ATws_4_5G64980) or (ATws_4_CG10240 and ATws_4_CG10710 and ATws_4_CG10720 and ATws_4_CG11260 and AtCg00070 and AtCg00080 and AtCg00220 and AtCg00270 and AtCg00300 and AtCg00550 and AtCg00560 and AtCg00570 and AtCg00580 and AtCg00690 and AtCg00700 and ATws_4_1G15590 and ATws_4_1G43070 and ATws_4_1G60760 and ATws_4_1G71530 and ATws_4_2G14110 and ATws_4_2G29430 and ATws_4_3G30190 and ATws_4_4G28450 and ATws_4_5G64980) or (ATws_4_CG10240 and ATws_4_CG10590 and ATws_4_CG10830 and ATws_4_CG11260 and AtCg00070 and AtCg00080 and AtCg00220 and AtCg00270 and AtCg00300 and AtCg00550 and AtCg00560 and AtCg00570 and AtCg00580 and AtCg00690 and AtCg00700 and ATws_4_1G15590 and ATws_4_1G43070 and ATws_4_1G60760 and ATws_4_1G71530 and ATws_4_2G14110 and ATws_4_2G29430 and ATws_4_3G30190 and ATws_4_4G28450 and ATws_4_5G64980) or (ATws_4_CG10290 and ATws_4_CG10590 and ATws_4_CG10720 and ATws_4_CG11260 and AtCg00070 and AtCg00080 and AtCg00220 and AtCg00270 and AtCg00300 and AtCg00550 and AtCg00560 and AtCg00570 and AtCg00580 and AtCg00690 and AtCg00700 and ATws_4_1G15590 and ATws_4_1G43070 and ATws_4_1G60760 and ATws_4_1G71530 and ATws_4_2G14110 and ATws_4_2G29430 and ATws_4_3G30190 and ATws_4_4G28450 and ATws_4_5G64980) or (ATws_4_CG10240 and ATws_4_CG10590 and ATws_4_CG10720 and ATws_4_CG11260 and AtCg00070 and AtCg00080 and AtCg00220 and AtCg00270 and AtCg00300 and AtCg00550 and AtCg00560 and AtCg00570 and AtCg00580 and AtCg00690 and AtCg00700 and ATws_4_1G15590 and ATws_4_1G43070 and ATws_4_1G60760 and ATws_4_1G71530 and ATws_4_2G14110 and ATws_4_2G29430 and ATws_4_3G30190 and ATws_4_4G28450 and ATws_4_5G64980) or (ATws_4_CG10180 and ATws_4_CG10400 and ATws_4_CG10820 and ATws_4_CG10830 and AtCg00070 and AtCg00080 and AtCg00220 and AtCg00270 and AtCg00300 and AtCg00550 and AtCg00560 and AtCg00570 and AtCg00580 and AtCg00690 and AtCg00700 and ATws_4_1G15590 and ATws_4_1G43070 and ATws_4_1G60760 and ATws_4_1G71530 and ATws_4_2G14110 and ATws_4_2G29430 and ATws_4_3G30190 and ATws_4_4G28450 and ATws_4_5G64980) or (ATws_4_CG10110 and ATws_4_CG10400 and ATws_4_CG10820 and ATws_4_CG10830 and AtCg00070 and AtCg00080 and AtCg00220 and AtCg00270 and AtCg00300 and AtCg00550 and AtCg00560 and AtCg00570 and AtCg00580 and AtCg00690 and AtCg00700 and ATws_4_1G15590 and ATws_4_1G43070 and ATws_4_1G60760 and ATws_4_1G71530 and ATws_4_2G14110 and ATws_4_2G29430 and ATws_4_3G30190 and ATws_4_4G28450 and ATws_4_5G64980) or (ATws_4_CG10180 and ATws_4_CG10400 and ATws_4_CG10720 and ATws_4_CG10820 and AtCg00070 and AtCg00080 and AtCg00220 and AtCg00270 and AtCg00300 and AtCg00550 and AtCg00560 and AtCg00570 and AtCg00580 and AtCg00690 and AtCg00700 and ATws_4_1G15590 and ATws_4_1G43070 and ATws_4_1G60760 and ATws_4_1G71530 and ATws_4_2G14110 and ATws_4_2G29430 and ATws_4_3G30190 and ATws_4_4G28450 and ATws_4_5G64980) or (ATws_4_CG10180 and ATws_4_CG10400 and ATws_4_CG10710 and ATws_4_CG10830 and AtCg00070 and AtCg00080 and AtCg00220 and AtCg00270 and AtCg00300 and AtCg00550 and AtCg00560 and AtCg00570 and AtCg00580 and AtCg00690 and AtCg00700 and ATws_4_1G15590 and ATws_4_1G43070 and ATws_4_1G60760 and ATws_4_1G71530 and ATws_4_2G14110 and ATws_4_2G29430 and ATws_4_3G30190 and ATws_4_4G28450 and ATws_4_5G64980) or (ATws_4_CG10180 and ATws_4_CG10290 and ATws_4_CG10820 and ATws_4_CG10830 and AtCg00070 and AtCg00080 and AtCg00220 and AtCg00270 and AtCg00300 and AtCg00550 and AtCg00560 and AtCg00570 and AtCg00580 and AtCg00690 and AtCg00700 and ATws_4_1G15590 and ATws_4_1G43070 and ATws_4_1G60760 and ATws_4_1G71530 and ATws_4_2G14110 and ATws_4_2G29430 and ATws_4_3G30190 and ATws_4_4G28450 and ATws_4_5G64980) or (ATws_4_CG10030 and ATws_4_CG10400 and ATws_4_CG10820 and ATws_4_CG10830 and AtCg00070 and AtCg00080 and AtCg00220 and AtCg00270 and AtCg00300 and AtCg00550 and AtCg00560 and AtCg00570 and AtCg00580 and AtCg00690 and AtCg00700 and ATws_4_1G15590 and ATws_4_1G43070 and ATws_4_1G60760 and ATws_4_1G71530 and ATws_4_2G14110 and ATws_4_2G29430 and ATws_4_3G30190 and ATws_4_4G28450 and ATws_4_5G64980) or (ATws_4_CG10180 and ATws_4_CG10240 and ATws_4_CG10820 and ATws_4_CG10830 and AtCg00070 and AtCg00080 and AtCg00220 and AtCg00270 and AtCg00300 and AtCg00550 and AtCg00560 and AtCg00570 and AtCg00580 and AtCg00690 and AtCg00700 and ATws_4_1G15590 and ATws_4_1G43070 and ATws_4_1G60760 and ATws_4_1G71530 and ATws_4_2G14110 and ATws_4_2G29430 and ATws_4_3G30190 and ATws_4_4G28450 and ATws_4_5G64980) or (ATws_4_CG10110 and ATws_4_CG10400 and ATws_4_CG10720 and ATws_4_CG10820 and AtCg00070 and AtCg00080 and AtCg00220 and AtCg00270 and AtCg00300 and AtCg00550 and AtCg00560 and AtCg00570 and AtCg00580 and AtCg00690 and AtCg00700 and ATws_4_1G15590 and ATws_4_1G43070 and ATws_4_1G60760 and ATws_4_1G71530 and ATws_4_2G14110 and ATws_4_2G29430 and ATws_4_3G30190 and ATws_4_4G28450 and ATws_4_5G64980) or (ATws_4_CG10110 and ATws_4_CG10400 and ATws_4_CG10710 and ATws_4_CG10830 and AtCg00070 and AtCg00080 and AtCg00220 and AtCg00270 and AtCg00300 and AtCg00550 and AtCg00560 and AtCg00570 and AtCg00580 and AtCg00690 and AtCg00700 and ATws_4_1G15590 and ATws_4_1G43070 and ATws_4_1G60760 and ATws_4_1G71530 and ATws_4_2G14110 and ATws_4_2G29430 and ATws_4_3G30190 and ATws_4_4G28450 and ATws_4_5G64980) or (ATws_4_CG10110 and ATws_4_CG10290 and ATws_4_CG10820 and ATws_4_CG10830 and AtCg00070 and AtCg00080 and AtCg00220 and AtCg00270 and AtCg00300 and AtCg00550 and AtCg00560 and AtCg00570 and AtCg00580 and AtCg00690 and AtCg00700 and ATws_4_1G15590 and ATws_4_1G43070 and ATws_4_1G60760 and ATws_4_1G71530 and ATws_4_2G14110 and ATws_4_2G29430 and ATws_4_3G30190 and ATws_4_4G28450 and ATws_4_5G64980) or (ATws_4_CG10180 and ATws_4_CG10400 and ATws_4_CG10710 and ATws_4_CG10720 and AtCg00070 and AtCg00080 and AtCg00220 and AtCg00270 and AtCg00300 and AtCg00550 and AtCg00560 and AtCg00570 and AtCg00580 and AtCg00690 and AtCg00700 and ATws_4_1G15590 and ATws_4_1G43070 and ATws_4_1G60760 and ATws_4_1G71530 and ATws_4_2G14110 and ATws_4_2G29430 and ATws_4_3G30190 and ATws_4_4G28450 and ATws_4_5G64980) or (ATws_4_CG10180 and ATws_4_CG10290 and ATws_4_CG10720 and ATws_4_CG10820 and AtCg00070 and AtCg00080 and AtCg00220 and AtCg00270 and AtCg00300 and AtCg00550 and AtCg00560 and AtCg00570 and AtCg00580 and AtCg00690 and AtCg00700 and ATws_4_1G15590 and ATws_4_1G43070 and ATws_4_1G60760 and ATws_4_1G71530 and ATws_4_2G14110 and ATws_4_2G29430 and ATws_4_3G30190 and ATws_4_4G28450 and ATws_4_5G64980) or (ATws_4_CG10180 and ATws_4_CG10290 and ATws_4_CG10710 and ATws_4_CG10830 and AtCg00070 and AtCg00080 and AtCg00220 and AtCg00270 and AtCg00300 and AtCg00550 and AtCg00560 and AtCg00570 and AtCg00580 and AtCg00690 and AtCg00700 and ATws_4_1G15590 and ATws_4_1G43070 and ATws_4_1G60760 and ATws_4_1G71530 and ATws_4_2G14110 and ATws_4_2G29430 and ATws_4_3G30190 and ATws_4_4G28450 and ATws_4_5G64980) or (ATws_4_CG10180 and ATws_4_CG10400 and ATws_4_CG10590 and ATws_4_CG10830 and AtCg00070 and AtCg00080 and AtCg00220 and AtCg00270 and AtCg00300 and AtCg00550 and AtCg00560 and AtCg00570 and AtCg00580 and AtCg00690 and AtCg00700 and ATws_4_1G15590 and ATws_4_1G43070 and ATws_4_1G60760 and ATws_4_1G71530 and ATws_4_2G14110 and ATws_4_2G29430 and ATws_4_3G30190 and ATws_4_4G28450 and ATws_4_5G64980) or (ATws_4_CG10110 and ATws_4_CG10240 and ATws_4_CG10820 and ATws_4_CG10830 and AtCg00070 and AtCg00080 and AtCg00220 and AtCg00270 and AtCg00300 and AtCg00550 and AtCg00560 and AtCg00570 and AtCg00580 and AtCg00690 and AtCg00700 and ATws_4_1G15590 and ATws_4_1G43070 and ATws_4_1G60760 and ATws_4_1G71530 and ATws_4_2G14110 and ATws_4_2G29430 and ATws_4_3G30190 and ATws_4_4G28450 and ATws_4_5G64980) or (ATws_4_CG10030 and ATws_4_CG10400 and ATws_4_CG10720 and ATws_4_CG10820 and AtCg00070 and AtCg00080 and AtCg00220 and AtCg00270 and AtCg00300 and AtCg00550 and AtCg00560 and AtCg00570 and AtCg00580 and AtCg00690 and AtCg00700 and ATws_4_1G15590 and ATws_4_1G43070 and ATws_4_1G60760 and ATws_4_1G71530 and ATws_4_2G14110 and ATws_4_2G29430 and ATws_4_3G30190 and ATws_4_4G28450 and ATws_4_5G64980) or (ATws_4_CG10030 and ATws_4_CG10400 and ATws_4_CG10710 and ATws_4_CG10830 and AtCg00070 and AtCg00080 and AtCg00220 and AtCg00270 and AtCg00300 and AtCg00550 and AtCg00560 and AtCg00570 and AtCg00580 and AtCg00690 and AtCg00700 and ATws_4_1G15590 and ATws_4_1G43070 and ATws_4_1G60760 and ATws_4_1G71530 and ATws_4_2G14110 and ATws_4_2G29430 and ATws_4_3G30190 and ATws_4_4G28450 and ATws_4_5G64980) or (ATws_4_CG10030 and ATws_4_CG10290 and ATws_4_CG10820 and ATws_4_CG10830 and AtCg00070 and AtCg00080 and AtCg00220 and AtCg00270 and AtCg00300 and AtCg00550 and AtCg00560 and AtCg00570 and AtCg00580 and AtCg00690 and AtCg00700 and ATws_4_1G15590 and ATws_4_1G43070 and ATws_4_1G60760 and ATws_4_1G71530 and ATws_4_2G14110 and ATws_4_2G29430 and ATws_4_3G30190 and ATws_4_4G28450 and ATws_4_5G64980) or (ATws_4_CG10180 and ATws_4_CG10240 and ATws_4_CG10720 and ATws_4_CG10820 and AtCg00070 and AtCg00080 and AtCg00220 and AtCg00270 and AtCg00300 and AtCg00550 and AtCg00560 and AtCg00570 and AtCg00580 and AtCg00690 and AtCg00700 and ATws_4_1G15590 and ATws_4_1G43070 and ATws_4_1G60760 and ATws_4_1G71530 and ATws_4_2G14110 and ATws_4_2G29430 and ATws_4_3G30190 and ATws_4_4G28450 and ATws_4_5G64980) or (ATws_4_CG10180 and ATws_4_CG10240 and ATws_4_CG10710 and ATws_4_CG10830 and AtCg00070 and AtCg00080 and AtCg00220 and AtCg00270 and AtCg00300 and AtCg00550 and AtCg00560 and AtCg00570 and AtCg00580 and AtCg00690 and AtCg00700 and ATws_4_1G15590 and ATws_4_1G43070 and ATws_4_1G60760 and ATws_4_1G71530 and ATws_4_2G14110 and ATws_4_2G29430 and ATws_4_3G30190 and ATws_4_4G28450 and ATws_4_5G64980) or (ATws_4_CG10110 and ATws_4_CG10400 and ATws_4_CG10710 and ATws_4_CG10720 and AtCg00070 and AtCg00080 and AtCg00220 and AtCg00270 and AtCg00300 and AtCg00550 and AtCg00560 and AtCg00570 and AtCg00580 and AtCg00690 and AtCg00700 and ATws_4_1G15590 and ATws_4_1G43070 and ATws_4_1G60760 and ATws_4_1G71530 and ATws_4_2G14110 and ATws_4_2G29430 and ATws_4_3G30190 and ATws_4_4G28450 and ATws_4_5G64980) or (ATws_4_CG10110 and ATws_4_CG10290 and ATws_4_CG10720 and ATws_4_CG10820 and AtCg00070 and AtCg00080 and AtCg00220 and AtCg00270 and AtCg00300 and AtCg00550 and AtCg00560 and AtCg00570 and AtCg00580 and AtCg00690 and AtCg00700 and ATws_4_1G15590 and ATws_4_1G43070 and ATws_4_1G60760 and ATws_4_1G71530 and ATws_4_2G14110 and ATws_4_2G29430 and ATws_4_3G30190 and ATws_4_4G28450 and ATws_4_5G64980) or (ATws_4_CG10110 and ATws_4_CG10290 and ATws_4_CG10710 and ATws_4_CG10830 and AtCg00070 and AtCg00080 and AtCg00220 and AtCg00270 and AtCg00300 and AtCg00550 and AtCg00560 and AtCg00570 and AtCg00580 and AtCg00690 and AtCg00700 and ATws_4_1G15590 and ATws_4_1G43070 and ATws_4_1G60760 and ATws_4_1G71530 and ATws_4_2G14110 and ATws_4_2G29430 and ATws_4_3G30190 and ATws_4_4G28450 and ATws_4_5G64980) or (ATws_4_CG10110 and ATws_4_CG10400 and ATws_4_CG10590 and ATws_4_CG10830 and AtCg00070 and AtCg00080 and AtCg00220 and AtCg00270 and AtCg00300 and AtCg00550 and AtCg00560 and AtCg00570 and AtCg00580 and AtCg00690 and AtCg00700 and ATws_4_1G15590 and ATws_4_1G43070 and ATws_4_1G60760 and ATws_4_1G71530 and ATws_4_2G14110 and ATws_4_2G29430 and ATws_4_3G30190 and ATws_4_4G28450 and ATws_4_5G64980) or (ATws_4_CG10030 and ATws_4_CG10240 and ATws_4_CG10820 and ATws_4_CG10830 and AtCg00070 and AtCg00080 and AtCg00220 and AtCg00270 and AtCg00300 and AtCg00550 and AtCg00560 and AtCg00570 and AtCg00580 and AtCg00690 and AtCg00700 and ATws_4_1G15590 and ATws_4_1G43070 and ATws_4_1G60760 and ATws_4_1G71530 and ATws_4_2G14110 and ATws_4_2G29430 and ATws_4_3G30190 and ATws_4_4G28450 and ATws_4_5G64980) or (ATws_4_CG10180 and ATws_4_CG10290 and ATws_4_CG10710 and ATws_4_CG10720 and AtCg00070 and AtCg00080 and AtCg00220 and AtCg00270 and AtCg00300 and AtCg00550 and AtCg00560 and AtCg00570 and AtCg00580 and AtCg00690 and AtCg00700 and ATws_4_1G15590 and ATws_4_1G43070 and ATws_4_1G60760 and ATws_4_1G71530 and ATws_4_2G14110 and ATws_4_2G29430 and ATws_4_3G30190 and ATws_4_4G28450 and ATws_4_5G64980) or (ATws_4_CG10180 and ATws_4_CG10400 and ATws_4_CG10590 and ATws_4_CG10720 and AtCg00070 and AtCg00080 and AtCg00220 and AtCg00270 and AtCg00300 and AtCg00550 and AtCg00560 and AtCg00570 and AtCg00580 and AtCg00690 and AtCg00700 and ATws_4_1G15590 and ATws_4_1G43070 and ATws_4_1G60760 and ATws_4_1G71530 and ATws_4_2G14110 and ATws_4_2G29430 and ATws_4_3G30190 and ATws_4_4G28450 and ATws_4_5G64980) or (ATws_4_CG10180 and ATws_4_CG10290 and ATws_4_CG10590 and ATws_4_CG10830 and AtCg00070 and AtCg00080 and AtCg00220 and AtCg00270 and AtCg00300 and AtCg00550 and AtCg00560 and AtCg00570 and AtCg00580 and AtCg00690 and AtCg00700 and ATws_4_1G15590 and ATws_4_1G43070 and ATws_4_1G60760 and ATws_4_1G71530 and ATws_4_2G14110 and ATws_4_2G29430 and ATws_4_3G30190 and ATws_4_4G28450 and ATws_4_5G64980) or (ATws_4_CG10110 and ATws_4_CG10240 and ATws_4_CG10720 and ATws_4_CG10820 and AtCg00070 and AtCg00080 and AtCg00220 and AtCg00270 and AtCg00300 and AtCg00550 and AtCg00560 and AtCg00570 and AtCg00580 and AtCg00690 and AtCg00700 and ATws_4_1G15590 and ATws_4_1G43070 and ATws_4_1G60760 and ATws_4_1G71530 and ATws_4_2G14110 and ATws_4_2G29430 and ATws_4_3G30190 and ATws_4_4G28450 and ATws_4_5G64980) or (ATws_4_CG10110 and ATws_4_CG10240 and ATws_4_CG10710 and ATws_4_CG10830 and AtCg00070 and AtCg00080 and AtCg00220 and AtCg00270 and AtCg00300 and AtCg00550 and AtCg00560 and AtCg00570 and AtCg00580 and AtCg00690 and AtCg00700 and ATws_4_1G15590 and ATws_4_1G43070 and ATws_4_1G60760 and ATws_4_1G71530 and ATws_4_2G14110 and ATws_4_2G29430 and ATws_4_3G30190 and ATws_4_4G28450 and ATws_4_5G64980) or (ATws_4_CG10030 and ATws_4_CG10400 and ATws_4_CG10710 and ATws_4_CG10720 and AtCg00070 and AtCg00080 and AtCg00220 and AtCg00270 and AtCg00300 and AtCg00550 and AtCg00560 and AtCg00570 and AtCg00580 and AtCg00690 and AtCg00700 and ATws_4_1G15590 and ATws_4_1G43070 and ATws_4_1G60760 and ATws_4_1G71530 and ATws_4_2G14110 and ATws_4_2G29430 and ATws_4_3G30190 and ATws_4_4G28450 and ATws_4_5G64980) or (ATws_4_CG10030 and ATws_4_CG10290 and ATws_4_CG10720 and ATws_4_CG10820 and AtCg00070 and AtCg00080 and AtCg00220 and AtCg00270 and AtCg00300 and AtCg00550 and AtCg00560 and AtCg00570 and AtCg00580 and AtCg00690 and AtCg00700 and ATws_4_1G15590 and ATws_4_1G43070 and ATws_4_1G60760 and ATws_4_1G71530 and ATws_4_2G14110 and ATws_4_2G29430 and ATws_4_3G30190 and ATws_4_4G28450 and ATws_4_5G64980) or (ATws_4_CG10030 and ATws_4_CG10290 and ATws_4_CG10710 and ATws_4_CG10830 and AtCg00070 and AtCg00080 and AtCg00220 and AtCg00270 and AtCg00300 and AtCg00550 and AtCg00560 and AtCg00570 and AtCg00580 and AtCg00690 and AtCg00700 and ATws_4_1G15590 and ATws_4_1G43070 and ATws_4_1G60760 and ATws_4_1G71530 and ATws_4_2G14110 and ATws_4_2G29430 and ATws_4_3G30190 and ATws_4_4G28450 and ATws_4_5G64980) or (ATws_4_CG10180 and ATws_4_CG10240 and ATws_4_CG10710 and ATws_4_CG10720 and AtCg00070 and AtCg00080 and AtCg00220 and AtCg00270 and AtCg00300 and AtCg00550 and AtCg00560 and AtCg00570 and AtCg00580 and AtCg00690 and AtCg00700 and ATws_4_1G15590 and ATws_4_1G43070 and ATws_4_1G60760 and ATws_4_1G71530 and ATws_4_2G14110 and ATws_4_2G29430 and ATws_4_3G30190 and ATws_4_4G28450 and ATws_4_5G64980) or (ATws_4_CG10030 and ATws_4_CG10400 and ATws_4_CG10590 and ATws_4_CG10830 and AtCg00070 and AtCg00080 and AtCg00220 and AtCg00270 and AtCg00300 and AtCg00550 and AtCg00560 and AtCg00570 and AtCg00580 and AtCg00690 and AtCg00700 and ATws_4_1G15590 and ATws_4_1G43070 and ATws_4_1G60760 and ATws_4_1G71530 and ATws_4_2G14110 and ATws_4_2G29430 and ATws_4_3G30190 and ATws_4_4G28450 and ATws_4_5G64980) or (ATws_4_CG10180 and ATws_4_CG10240 and ATws_4_CG10590 and ATws_4_CG10830 and AtCg00070 and AtCg00080 and AtCg00220 and AtCg00270 and AtCg00300 and AtCg00550 and AtCg00560 and AtCg00570 and AtCg00580 and AtCg00690 and AtCg00700 and ATws_4_1G15590 and ATws_4_1G43070 and ATws_4_1G60760 and ATws_4_1G71530 and ATws_4_2G14110 and ATws_4_2G29430 and ATws_4_3G30190 and ATws_4_4G28450 and ATws_4_5G64980) or (ATws_4_CG10110 and ATws_4_CG10290 and ATws_4_CG10710 and ATws_4_CG10720 and AtCg00070 and AtCg00080 and AtCg00220 and AtCg00270 and AtCg00300 and AtCg00550 and AtCg00560 and AtCg00570 and AtCg00580 and AtCg00690 and AtCg00700 and ATws_4_1G15590 and ATws_4_1G43070 and ATws_4_1G60760 and ATws_4_1G71530 and ATws_4_2G14110 and ATws_4_2G29430 and ATws_4_3G30190 and ATws_4_4G28450 and ATws_4_5G64980) or (ATws_4_CG10110 and ATws_4_CG10400 and ATws_4_CG10590 and ATws_4_CG10720 and AtCg00070 and AtCg00080 and AtCg00220 and AtCg00270 and AtCg00300 and AtCg00550 and AtCg00560 and AtCg00570 and AtCg00580 and AtCg00690 and AtCg00700 and ATws_4_1G15590 and ATws_4_1G43070 and ATws_4_1G60760 and ATws_4_1G71530 and ATws_4_2G14110 and ATws_4_2G29430 and ATws_4_3G30190 and ATws_4_4G28450 and ATws_4_5G64980) or (ATws_4_CG10110 and ATws_4_CG10290 and ATws_4_CG10590 and ATws_4_CG10830 and AtCg00070 and AtCg00080 and AtCg00220 and AtCg00270 and AtCg00300 and AtCg00550 and AtCg00560 and AtCg00570 and AtCg00580 and AtCg00690 and AtCg00700 and ATws_4_1G15590 and ATws_4_1G43070 and ATws_4_1G60760 and ATws_4_1G71530 and ATws_4_2G14110 and ATws_4_2G29430 and ATws_4_3G30190 and ATws_4_4G28450 and ATws_4_5G64980) or (ATws_4_CG10030 and ATws_4_CG10240 and ATws_4_CG10720 and ATws_4_CG10820 and AtCg00070 and AtCg00080 and AtCg00220 and AtCg00270 and AtCg00300 and AtCg00550 and AtCg00560 and AtCg00570 and AtCg00580 and AtCg00690 and AtCg00700 and ATws_4_1G15590 and ATws_4_1G43070 and ATws_4_1G60760 and ATws_4_1G71530 and ATws_4_2G14110 and ATws_4_2G29430 and ATws_4_3G30190 and ATws_4_4G28450 and ATws_4_5G64980) or (ATws_4_CG10030 and ATws_4_CG10240 and ATws_4_CG10710 and ATws_4_CG10830 and AtCg00070 and AtCg00080 and AtCg00220 and AtCg00270 and AtCg00300 and AtCg00550 and AtCg00560 and AtCg00570 and AtCg00580 and AtCg00690 and AtCg00700 and ATws_4_1G15590 and ATws_4_1G43070 and ATws_4_1G60760 and ATws_4_1G71530 and ATws_4_2G14110 and ATws_4_2G29430 and ATws_4_3G30190 and ATws_4_4G28450 and ATws_4_5G64980) or (ATws_4_CG10180 and ATws_4_CG10290 and ATws_4_CG10590 and ATws_4_CG10720 and AtCg00070 and AtCg00080 and AtCg00220 and AtCg00270 and AtCg00300 and AtCg00550 and AtCg00560 and AtCg00570 and AtCg00580 and AtCg00690 and AtCg00700 and ATws_4_1G15590 and ATws_4_1G43070 and ATws_4_1G60760 and ATws_4_1G71530 and ATws_4_2G14110 and ATws_4_2G29430 and ATws_4_3G30190 and ATws_4_4G28450 and ATws_4_5G64980) or (ATws_4_CG10110 and ATws_4_CG10240 and ATws_4_CG10710 and ATws_4_CG10720 and AtCg00070 and AtCg00080 and AtCg00220 and AtCg00270 and AtCg00300 and AtCg00550 and AtCg00560 and AtCg00570 and AtCg00580 and AtCg00690 and AtCg00700 and ATws_4_1G15590 and ATws_4_1G43070 and ATws_4_1G60760 and ATws_4_1G71530 and ATws_4_2G14110 and ATws_4_2G29430 and ATws_4_3G30190 and ATws_4_4G28450 and ATws_4_5G64980) or (ATws_4_CG10110 and ATws_4_CG10240 and ATws_4_CG10590 and ATws_4_CG10830 and AtCg00070 and AtCg00080 and AtCg00220 and AtCg00270 and AtCg00300 and AtCg00550 and AtCg00560 and AtCg00570 and AtCg00580 and AtCg00690 and AtCg00700 and ATws_4_1G15590 and ATws_4_1G43070 and ATws_4_1G60760 and ATws_4_1G71530 and ATws_4_2G14110 and ATws_4_2G29430 and ATws_4_3G30190 and ATws_4_4G28450 and ATws_4_5G64980) or (ATws_4_CG10030 and ATws_4_CG10290 and ATws_4_CG10710 and ATws_4_CG10720 and AtCg00070 and AtCg00080 and AtCg00220 and AtCg00270 and AtCg00300 and AtCg00550 and AtCg00560 and AtCg00570 and AtCg00580 and AtCg00690 and AtCg00700 and ATws_4_1G15590 and ATws_4_1G43070 and ATws_4_1G60760 and ATws_4_1G71530 and ATws_4_2G14110 and ATws_4_2G29430 and ATws_4_3G30190 and ATws_4_4G28450 and ATws_4_5G64980) or (ATws_4_CG10030 and ATws_4_CG10400 and ATws_4_CG10590 and ATws_4_CG10720 and AtCg00070 and AtCg00080 and AtCg00220 and AtCg00270 and AtCg00300 and AtCg00550 and AtCg00560 and AtCg00570 and AtCg00580 and AtCg00690 and AtCg00700 and ATws_4_1G15590 and ATws_4_1G43070 and ATws_4_1G60760 and ATws_4_1G71530 and ATws_4_2G14110 and ATws_4_2G29430 and ATws_4_3G30190 and ATws_4_4G28450 and ATws_4_5G64980) or (ATws_4_CG10030 and ATws_4_CG10290 and ATws_4_CG10590 and ATws_4_CG10830 and AtCg00070 and AtCg00080 and AtCg00220 and AtCg00270 and AtCg00300 and AtCg00550 and AtCg00560 and AtCg00570 and AtCg00580 and AtCg00690 and AtCg00700 and ATws_4_1G15590 and ATws_4_1G43070 and ATws_4_1G60760 and ATws_4_1G71530 and ATws_4_2G14110 and ATws_4_2G29430 and ATws_4_3G30190 and ATws_4_4G28450 and ATws_4_5G64980) or (ATws_4_CG10180 and ATws_4_CG10240 and ATws_4_CG10590 and ATws_4_CG10720 and AtCg00070 and AtCg00080 and AtCg00220 and AtCg00270 and AtCg00300 and AtCg00550 and AtCg00560 and AtCg00570 and AtCg00580 and AtCg00690 and AtCg00700 and ATws_4_1G15590 and ATws_4_1G43070 and ATws_4_1G60760 and ATws_4_1G71530 and ATws_4_2G14110 and ATws_4_2G29430 and ATws_4_3G30190 and ATws_4_4G28450 and ATws_4_5G64980) or (ATws_4_CG10110 and ATws_4_CG10290 and ATws_4_CG10590 and ATws_4_CG10720 and AtCg00070 and AtCg00080 and AtCg00220 and AtCg00270 and AtCg00300 and AtCg00550 and AtCg00560 and AtCg00570 and AtCg00580 and AtCg00690 and AtCg00700 and ATws_4_1G15590 and ATws_4_1G43070 and ATws_4_1G60760 and ATws_4_1G71530 and ATws_4_2G14110 and ATws_4_2G29430 and ATws_4_3G30190 and ATws_4_4G28450 and ATws_4_5G64980) or (ATws_4_CG10030 and ATws_4_CG10240 and ATws_4_CG10710 and ATws_4_CG10720 and AtCg00070 and AtCg00080 and AtCg00220 and AtCg00270 and AtCg00300 and AtCg00550 and AtCg00560 and AtCg00570 and AtCg00580 and AtCg00690 and AtCg00700 and ATws_4_1G15590 and ATws_4_1G43070 and ATws_4_1G60760 and ATws_4_1G71530 and ATws_4_2G14110 and ATws_4_2G29430 and ATws_4_3G30190 and ATws_4_4G28450 and ATws_4_5G64980) or (ATws_4_CG10030 and ATws_4_CG10240 and ATws_4_CG10590 and ATws_4_CG10830 and AtCg00070 and AtCg00080 and AtCg00220 and AtCg00270 and AtCg00300 and AtCg00550 and AtCg00560 and AtCg00570 and AtCg00580 and AtCg00690 and AtCg00700 and ATws_4_1G15590 and ATws_4_1G43070 and ATws_4_1G60760 and ATws_4_1G71530 and ATws_4_2G14110 and ATws_4_2G29430 and ATws_4_3G30190 and ATws_4_4G28450 and ATws_4_5G64980) or (ATws_4_CG10110 and ATws_4_CG10240 and ATws_4_CG10590 and ATws_4_CG10720 and AtCg00070 and AtCg00080 and AtCg00220 and AtCg00270 and AtCg00300 and AtCg00550 and AtCg00560 and AtCg00570 and AtCg00580 and AtCg00690 and AtCg00700 and ATws_4_1G15590 and ATws_4_1G43070 and ATws_4_1G60760 and ATws_4_1G71530 and ATws_4_2G14110 and ATws_4_2G29430 and ATws_4_3G30190 and ATws_4_4G28450 and ATws_4_5G64980) or (ATws_4_CG10030 and ATws_4_CG10290 and ATws_4_CG10590 and ATws_4_CG10720 and AtCg00070 and AtCg00080 and AtCg00220 and AtCg00270 and AtCg00300 and AtCg00550 and AtCg00560 and AtCg00570 and AtCg00580 and AtCg00690 and AtCg00700 and ATws_4_1G15590 and ATws_4_1G43070 and ATws_4_1G60760 and ATws_4_1G71530 and ATws_4_2G14110 and ATws_4_2G29430 and ATws_4_3G30190 and ATws_4_4G28450 and ATws_4_5G64980) or (ATws_4_CG10030 and ATws_4_CG10240 and ATws_4_CG10590 and ATws_4_CG10720 and AtCg00070 and AtCg00080 and AtCg00220 and AtCg00270 and AtCg00300 and AtCg00550 and AtCg00560 and AtCg00570 and AtCg00580 and AtCg00690 and AtCg00700 and ATws_4_1G15590 and ATws_4_1G43070 and ATws_4_1G60760 and ATws_4_1G71530 and ATws_4_2G14110 and ATws_4_2G29430 and ATws_4_3G30190 and ATws_4_4G28450 and ATws_4_5G64980) or (ATws_4_CG10400 and ATws_4_CG10820 and ATws_4_CG10830 and ATws_4_CG11260 and AtCg00070 and AtCg00080 and AtCg00220 and AtCg00270 and AtCg00300 and AtCg00550 and AtCg00560 and AtCg00570 and AtCg00580 and AtCg00690 and AtCg00700 and ATws_4_1G15590 and ATws_4_1G43070 and ATws_4_1G60760 and ATws_4_1G71530 and ATws_4_2G14110 and ATws_4_2G29430 and ATws_4_3G30190 and ATws_4_4G15270 and ATws_4_5G64980) or (ATws_4_CG10400 and ATws_4_CG10720 and ATws_4_CG10820 and ATws_4_CG11260 and AtCg00070 and AtCg00080 and AtCg00220 and AtCg00270 and AtCg00300 and AtCg00550 and AtCg00560 and AtCg00570 and AtCg00580 and AtCg00690 and AtCg00700 and ATws_4_1G15590 and ATws_4_1G43070 and ATws_4_1G60760 and ATws_4_1G71530 and ATws_4_2G14110 and ATws_4_2G29430 and ATws_4_3G30190 and ATws_4_4G15270 and ATws_4_5G64980) or (ATws_4_CG10400 and ATws_4_CG10710 and ATws_4_CG10830 and ATws_4_CG11260 and AtCg00070 and AtCg00080 and AtCg00220 and AtCg00270 and AtCg00300 and AtCg00550 and AtCg00560 and AtCg00570 and AtCg00580 and AtCg00690 and AtCg00700 and ATws_4_1G15590 and ATws_4_1G43070 and ATws_4_1G60760 and ATws_4_1G71530 and ATws_4_2G14110 and ATws_4_2G29430 and ATws_4_3G30190 and ATws_4_4G15270 and